Leptolyngbya_sp.O-77 (paromita98/RECONSTRUCTION-OF-GENOME-SCALE-METABOLIC-MODEL): ethanol degradation III
Organism: an organism or community that the file does not name
26 reactions and 11 genes.

1. 2,5-dioxopentanoate:NADP+ 5-oxidoreductase, EC 1.2.1.26
   H2O + NADP + 2,5-Dioxopentanoate <=> 2 H+ + 2-Oxoglutarate + NADPH  (cytosol)
   Genes: NZ_AP017367_1_1610147_1608759 or NZ_AP017367_1_2937659_2939098 or NZ_AP017367_1_3377048_3378463 or NZ_AP017367_1_3406301_3404772 or NZ_AP017367_1_834829_833447

2. Acetaldehyde:NAD+ oxidoreductase, EC 1.2.1.5
   H2O + NAD + Acetaldehyde => 2 H+ + NADH + Acetate  (cytosol)
   Genes: NZ_AP017367_1_1610147_1608759 or NZ_AP017367_1_2937653_2939086 or NZ_AP017367_1_3377051_3378466 or NZ_AP017367_1_3406301_3404772 or NZ_AP017367_1_834829_833447

3. Acetate:CoA ligase (AMP-forming), EC 6.2.1.1
   ATP + CoA + Acetate => PPi + H+ + AMP + Acetyl-CoA  (cytosol)
   Genes: NZ_AP017367_1_2776776_2778719

4. ATP:acetate adenylyltransferase, EC 6.2.1.1
   ATP + Acetate => PPi + Acetyl adenylate  (cytosol)
   Genes: NZ_AP017367_1_2776776_2778719

5. acetyl adenylate:CoA acetyltransferase, EC 6.2.1.1
   CoA + Acetyl adenylate => H+ + AMP + Acetyl-CoA  (cytosol)
   Genes: NZ_AP017367_1_2776776_2778719

6. 3-aminopropanal:NAD+ oxidoreductase, EC 1.2.1.5
   2 H+ + NADH + beta-Alanine <=> H2O + NAD + 3-Aminopropanal  (cytosol)
   Genes: NZ_AP017367_1_1610147_1608759 or NZ_AP017367_1_2937653_2939086 or NZ_AP017367_1_3377051_3378466 or NZ_AP017367_1_3406301_3404772 or NZ_AP017367_1_834844_833453

7. D-Glyceraldehyde:NAD+ oxidoreductase, EC 1.2.1.3, 1.1.1.70
   H2O + NAD + D-Glyceraldehyde => 2 H+ + NADH + Glycerate  (cytosol)
   Genes: NZ_AP017367_1_1610147_1608759 or NZ_AP017367_1_2937653_2939086 or NZ_AP017367_1_3377048_3378463 or NZ_AP017367_1_3406301_3404772 or NZ_AP017367_1_834829_833447

8. 4-Aminobutyraldehyde:NAD+ oxidoreductase, EC 1.2.1.3, 1.1.1.70
   H2O + NADP + 4-Aminobutanal => 2 H+ + NADPH + GABA  (cytosol)
   Genes: NZ_AP017367_1_1610147_1608759 or NZ_AP017367_1_2937653_2939086 or NZ_AP017367_1_3377048_3378463 or NZ_AP017367_1_3406301_3404772 or NZ_AP017367_1_834829_833447

9. 4-aminobutanal:NAD+ 1-oxidoreductase, EC 1.2.1.19, 1.5.1.35
   H2O + NAD + 4-Aminobutanal => 2 H+ + NADH + GABA  (cytosol)
   Genes: NZ_AP017367_1_1610147_1608759 or NZ_AP017367_1_2937653_2939086 or NZ_AP017367_1_3377048_3378463 or NZ_AP017367_1_3406301_3404772 or NZ_AP017367_1_834844_833453

10. Indole-3-acetaldehyde:NAD+ oxidoreductase, EC 1.2.1.3, 1.1.1.70
   H2O + NAD + Indoleacetaldehyde <=> 2 H+ + NADH + Indoleacetate  (cytosol)
   Genes: NZ_AP017367_1_1610147_1608759 or NZ_AP017367_1_2937653_2939086 or NZ_AP017367_1_3377048_3378463 or NZ_AP017367_1_3406301_3404772 or NZ_AP017367_1_834829_833447

11. 2-Propyn-1-al:NAD+ oxidoreductase, EC 1.2.1.3, 1.1.1.70
   H2O + NAD + 2-Propyn-1-al <=> 2 H+ + NADH + Propynoate  (cytosol)
   Genes: NZ_AP017367_1_1610147_1608759 or NZ_AP017367_1_2937653_2939086 or NZ_AP017367_1_3377048_3378463 or NZ_AP017367_1_3406301_3404772 or NZ_AP017367_1_834829_833447

12. D-Glucuronolactone:NAD+ oxidoreductase, EC 1.2.1.3, 1.1.1.70
   2 H2O + NAD + Glucurone => 3 H+ + NADH + D-Glucarate  (cytosol)
   Genes: NZ_AP017367_1_1610147_1608759 or NZ_AP017367_1_2937653_2939086 or NZ_AP017367_1_3377048_3378463 or NZ_AP017367_1_3406301_3404772 or NZ_AP017367_1_834829_833447

13. 4-Trimethylammoniobutanal:NAD+ 1-oxidoreductase, EC 1.2.1.47
   H2O + NAD + 4-Trimethylammoniobutanal <=> 2 H+ + NADH + gamma-butyrobetaine  (cytosol)
   Genes: NZ_AP017367_1_1610186_1608744 or NZ_AP017367_1_2937653_2939086 or NZ_AP017367_1_3377036_3378457 or NZ_AP017367_1_3406301_3404772 or NZ_AP017367_1_834829_833447

14. 3,4-Dihydroxyphenylacetaldehyde:NAD+ oxidoreductase, EC 1.2.1.5
   H2O + NAD + Protocatechuatealdehyde <=> 2 H+ + NADH + Homoprotocatechuate  (cytosol)
   Genes: NZ_AP017367_1_1610147_1608759 or NZ_AP017367_1_2937653_2939086 or NZ_AP017367_1_3377051_3378466 or NZ_AP017367_1_3406301_3404772 or NZ_AP017367_1_834844_833453

15. (S)-Methylmalonate semialdehyde:NAD+ oxidoreductase, EC 1.2.1.3, 1.1.1.70
   H2O + NAD + 3-Oxo-2-methylpropanoate <=> 2 H+ + NADH + Methylmalonate  (cytosol)
   Genes: NZ_AP017367_1_1610147_1608759 or NZ_AP017367_1_2937653_2939086 or NZ_AP017367_1_3377048_3378463 or NZ_AP017367_1_3406301_3404772 or NZ_AP017367_1_834829_833447

16. Imidazole acetaldehyde:NAD+ oxidoreductase, EC 1.2.1.3, 1.1.1.70
   H2O + NAD + Imidazole acetaldehyde <=> 2 H+ + NADH + 4-Imidazoleacetate  (cytosol)
   Genes: NZ_AP017367_1_1610147_1608759 or NZ_AP017367_1_2937653_2939086 or NZ_AP017367_1_3377048_3378463 or NZ_AP017367_1_3406301_3404772 or NZ_AP017367_1_834829_833447

17. 3alpha,7alpha-Dihydroxy-5beta-cholestan-26-al:NAD+ oxidoreductase, EC 1.2.1.3, 1.1.1.70
   H2O + NAD + 3alpha,7alpha-Dihydroxy-5beta-cholestan-26-al <=> 2 H+ + NADH + 3alpha,7alpha-Dihydroxy-5beta-cholestanate  (cytosol)
   Genes: NZ_AP017367_1_1610147_1608759 or NZ_AP017367_1_2937653_2939086 or NZ_AP017367_1_3377048_3378463 or NZ_AP017367_1_3406301_3404772 or NZ_AP017367_1_834829_833447

18. 3,4-Dihydroxymandelaldehyde:NAD+ oxidoreductase, EC 1.2.1.5
   H2O + NAD + 3,4-Dihydroxymandelaldehyde <=> 2 H+ + NADH + Dihydroxymandelic acid  (cytosol)
   Genes: NZ_AP017367_1_1610147_1608759 or NZ_AP017367_1_2937653_2939086 or NZ_AP017367_1_3377051_3378466 or NZ_AP017367_1_3406301_3404772 or NZ_AP017367_1_834829_833447

19. 3-Methoxy-4-hydroxyphenylglycolaldehyde:NAD+ oxidoreductase, EC 1.2.1.5
   H2O + NAD + 3-Methoxy-4-hydroxyphenylglycolaldehyde <=> 2 H+ + NADH + Vanillylmandelic acid  (cytosol)
   Genes: NZ_AP017367_1_1610147_1608759 or NZ_AP017367_1_2937653_2939086 or NZ_AP017367_1_3377051_3378466 or NZ_AP017367_1_3406301_3404772 or NZ_AP017367_1_834829_833447

20. 5-Hydroxyindoleacetaldehyde:NAD+ oxidoreductase, EC 1.2.1.3, 1.1.1.70
   H2O + NAD + 5-Hydroxyindoleacetaldehyde <=> 2 H+ + NADH + 5-Hydroxyindoleacetate  (cytosol)
   Genes: NZ_AP017367_1_1610147_1608759 or NZ_AP017367_1_2937653_2939086 or NZ_AP017367_1_3377048_3378463 or NZ_AP017367_1_3406301_3404772 or NZ_AP017367_1_834829_833447

21. N4-Acetylaminobutanal:NAD+ oxidoreductase, EC 1.2.1.3, 1.1.1.70
   H2O + NAD + N4-Acetylaminobutanal <=> 2 H+ + NADH + 4-Acetamidobutanoate  (cytosol)
   Genes: NZ_AP017367_1_1610147_1608759 or NZ_AP017367_1_2937653_2939086 or NZ_AP017367_1_3377048_3378463 or NZ_AP017367_1_3406301_3404772 or NZ_AP017367_1_834829_833447

22. Chloroacetaldehyde:NAD+ oxidoreductase, EC 1.2.1.3, 1.1.1.70
   H2O + NAD + 2-Chloroethanal <=> 2 H+ + NADH + Chloroacetic acid  (cytosol)
   Genes: NZ_AP017367_1_1610147_1608759 or NZ_AP017367_1_2937653_2939086 or NZ_AP017367_1_3377048_3378463 or NZ_AP017367_1_3406301_3404772 or NZ_AP017367_1_834829_833447

23. Aldehyde:NAD+ oxidoreductase, EC 1.2.1.3, 1.1.1.70
   H2O + NAD + Perillaldehyde <=> 2 H+ + NADH + Perillic acid  (cytosol)
   Genes: NZ_AP017367_1_1610147_1608759 or NZ_AP017367_1_2937653_2939086 or NZ_AP017367_1_3377048_3378463 or NZ_AP017367_1_3406301_3404772 or NZ_AP017367_1_834829_833447

24. 1-octanal dehydrogenase (NAD+), EC 1.2.1.3, 1.1.1.70
   H2O + NAD + octanal <=> 2 H+ + NADH + octanoate  (cytosol)
   Genes: NZ_AP017367_1_1610147_1608759 or NZ_AP017367_1_2937653_2939086 or NZ_AP017367_1_3377048_3378463 or NZ_AP017367_1_3406301_3404772 or NZ_AP017367_1_834829_833447

25. fatty aldehyde dehydrogenase, EC 1.2.1.3, 1.1.1.70
   H2O + NAD + 1-Octanal <=> 2 H+ + NADH + octanoate  (cytosol)
   Genes: NZ_AP017367_1_1610147_1608759 or NZ_AP017367_1_2937653_2939086 or NZ_AP017367_1_3377048_3378463 or NZ_AP017367_1_3406301_3404772 or NZ_AP017367_1_834829_833447

26. 3-Butyn-1-al:NAD+ oxidoreductase, EC 1.2.1.3, 1.1.1.70
   H2O + NAD + 3-Butyn-1-al <=> 2 H+ + NADH + 3-Butynoate  (cytosol)
   Genes: NZ_AP017367_1_1610147_1608759 or NZ_AP017367_1_2937653_2939086 or NZ_AP017367_1_3377048_3378463 or NZ_AP017367_1_3406301_3404772 or NZ_AP017367_1_834829_833447

Genes: NZ_AP017367_1_2776776_2778719, NZ_AP017367_1_1610147_1608759, NZ_AP017367_1_2937659_2939098, NZ_AP017367_1_3377048_3378463, NZ_AP017367_1_3406301_3404772, NZ_AP017367_1_834829_833447, NZ_AP017367_1_2937653_2939086, NZ_AP017367_1_3377051_3378466, NZ_AP017367_1_834844_833453, NZ_AP017367_1_1610186_1608744, NZ_AP017367_1_3377036_3378457